Reactions with no subsystem in Komagataella phaffii GS115 (part 18 of 117)
Subsystem of modelPP_COL (edkerk/pcSecYeastSpecies), a genome-scale metabolic model of Komagataella phaffii GS115. It holds 18080 reactions and 849 genes.

reaction | equation | compartment | EC | gene rule | PMID
PAS_chr2-2_0346_GPI_the luminal part of the protein is attached to a GPI anchor via a phosphoethanolaminethe luminal part of the protein is attached to a GPI anchor via a phosphoethanolamine_GPIR_complex | 6-O-2-O-((2-aminoethyl)phosphoryl)-alpha-D-mannosyl-(1-2)-{alpha-D-mannosyl-2-O-((2-aminoethyl)phosphoryl)-(1-2)-alpha-D-mannosyl-(1-6)-2-O-((2-aminoethyl)phosphoryl)-alpha-D-mannosyl-(1-4)-alpha-D-glucosaminyl}-O-acyl-1-phosphatidyl-1D-myo-inositol + PAS_chr2-2_0346 -> H2O + PAS_chr2-2_0346_GPI_G1 | endoplasmic reticulum | - | - | -
PAS_chr2-2_0346_GPI_removes the acyl chain from the inositol_Bst1p | PAS_chr2-2_0346_GPI_G1 -> hdca + PAS_chr2-2_0346_GPI_G2 | endoplasmic reticulum | - | - | -
PAS_chr2-2_0346_GPI_removal of the unsaturated acyl chain at the sn-2 position of diacylglycerol to form lyso-GPI_Per1p | H2O + PAS_chr2-2_0346_GPI_G2 -> ocdcea + PAS_chr2-2_0346_GPI_G3 | endoplasmic reticulum | - | - | -
PAS_chr2-2_0346_GPI_C26 saturated acyl chain is transferred to the sn-2 position_Gup1p | Hexacosanoyl-CoA + PAS_chr2-2_0346_GPI_G3 -> H+ + CoA + PAS_chr2-2_0346_GPI_G4 | endoplasmic reticulum | - | - | -
PAS_chr2-2_0346_GPI_the lipid moiety is further changed to ceramide consisting of PHS with a hydroxy-C26 fatty acid_Cwh43p_Las21p_Mcd4p_complex | Ceramide 3 Phytosphingosinen C260OH C44H89NO5 + PAS_chr2-2_0346_GPI_G4 -> 1,2-Diacylglycerol, yeast-specific + PAS_chr2-2_0346_GPI_G5 | endoplasmic reticulum | - | - | -
PAS_chr2-2_0346_GPI_removes a PEtN on the second mannose_Ted1p | H2O + PAS_chr2-2_0346_GPI_G5 -> ethamp + PAS_chr2-2_0346_GPI_G6 | endoplasmic reticulum | - | - | -
PAS_chr3_0291_GPI_the luminal part of the protein is attached to a GPI anchor via a phosphoethanolaminethe luminal part of the protein is attached to a GPI anchor via a phosphoethanolamine_GPIR_complex | 6-O-2-O-((2-aminoethyl)phosphoryl)-alpha-D-mannosyl-(1-2)-{alpha-D-mannosyl-2-O-((2-aminoethyl)phosphoryl)-(1-2)-alpha-D-mannosyl-(1-6)-2-O-((2-aminoethyl)phosphoryl)-alpha-D-mannosyl-(1-4)-alpha-D-glucosaminyl}-O-acyl-1-phosphatidyl-1D-myo-inositol + PAS_chr3_0291 -> H2O + PAS_chr3_0291_GPI_G1 | endoplasmic reticulum | - | - | -
PAS_chr3_0291_GPI_removes the acyl chain from the inositol_Bst1p | PAS_chr3_0291_GPI_G1 -> hdca + PAS_chr3_0291_GPI_G2 | endoplasmic reticulum | - | - | -
PAS_chr3_0291_GPI_removal of the unsaturated acyl chain at the sn-2 position of diacylglycerol to form lyso-GPI_Per1p | H2O + PAS_chr3_0291_GPI_G2 -> ocdcea + PAS_chr3_0291_GPI_G3 | endoplasmic reticulum | - | - | -
PAS_chr3_0291_GPI_C26 saturated acyl chain is transferred to the sn-2 position_Gup1p | Hexacosanoyl-CoA + PAS_chr3_0291_GPI_G3 -> H+ + CoA + PAS_chr3_0291_GPI_G4 | endoplasmic reticulum | - | - | -
PAS_chr3_0291_GPI_the lipid moiety is further changed to ceramide consisting of PHS with a hydroxy-C26 fatty acid_Cwh43p_Las21p_Mcd4p_complex | Ceramide 3 Phytosphingosinen C260OH C44H89NO5 + PAS_chr3_0291_GPI_G4 -> 1,2-Diacylglycerol, yeast-specific + PAS_chr3_0291_GPI_G5 | endoplasmic reticulum | - | - | -
PAS_chr3_0291_GPI_removes a PEtN on the second mannose_Ted1p | H2O + PAS_chr3_0291_GPI_G5 -> ethamp + PAS_chr3_0291_GPI_G6 | endoplasmic reticulum | - | - | -
PAS_chr3_0306_GPI_the luminal part of the protein is attached to a GPI anchor via a phosphoethanolaminethe luminal part of the protein is attached to a GPI anchor via a phosphoethanolamine_GPIR_complex | 6-O-2-O-((2-aminoethyl)phosphoryl)-alpha-D-mannosyl-(1-2)-{alpha-D-mannosyl-2-O-((2-aminoethyl)phosphoryl)-(1-2)-alpha-D-mannosyl-(1-6)-2-O-((2-aminoethyl)phosphoryl)-alpha-D-mannosyl-(1-4)-alpha-D-glucosaminyl}-O-acyl-1-phosphatidyl-1D-myo-inositol + PAS_chr3_0306 -> H2O + PAS_chr3_0306_GPI_G1 | endoplasmic reticulum | - | - | -
PAS_chr3_0306_GPI_removes the acyl chain from the inositol_Bst1p | PAS_chr3_0306_GPI_G1 -> hdca + PAS_chr3_0306_GPI_G2 | endoplasmic reticulum | - | - | -
PAS_chr3_0306_GPI_removal of the unsaturated acyl chain at the sn-2 position of diacylglycerol to form lyso-GPI_Per1p | H2O + PAS_chr3_0306_GPI_G2 -> ocdcea + PAS_chr3_0306_GPI_G3 | endoplasmic reticulum | - | - | -
PAS_chr3_0306_GPI_C26 saturated acyl chain is transferred to the sn-2 position_Gup1p | Hexacosanoyl-CoA + PAS_chr3_0306_GPI_G3 -> H+ + CoA + PAS_chr3_0306_GPI_G4 | endoplasmic reticulum | - | - | -
PAS_chr3_0306_GPI_the lipid moiety is further changed to ceramide consisting of PHS with a hydroxy-C26 fatty acid_Cwh43p_Las21p_Mcd4p_complex | Ceramide 3 Phytosphingosinen C260OH C44H89NO5 + PAS_chr3_0306_GPI_G4 -> 1,2-Diacylglycerol, yeast-specific + PAS_chr3_0306_GPI_G5 | endoplasmic reticulum | - | - | -
PAS_chr3_0306_GPI_removes a PEtN on the second mannose_Ted1p | H2O + PAS_chr3_0306_GPI_G5 -> ethamp + PAS_chr3_0306_GPI_G6 | endoplasmic reticulum | - | - | -
PAS_chr3_0369_GPI_the luminal part of the protein is attached to a GPI anchor via a phosphoethanolaminethe luminal part of the protein is attached to a GPI anchor via a phosphoethanolamine_GPIR_complex | 6-O-2-O-((2-aminoethyl)phosphoryl)-alpha-D-mannosyl-(1-2)-{alpha-D-mannosyl-2-O-((2-aminoethyl)phosphoryl)-(1-2)-alpha-D-mannosyl-(1-6)-2-O-((2-aminoethyl)phosphoryl)-alpha-D-mannosyl-(1-4)-alpha-D-glucosaminyl}-O-acyl-1-phosphatidyl-1D-myo-inositol + PAS_chr3_0369 -> H2O + PAS_chr3_0369_GPI_G1 | endoplasmic reticulum | - | - | -
PAS_chr3_0369_GPI_removes the acyl chain from the inositol_Bst1p | PAS_chr3_0369_GPI_G1 -> hdca + PAS_chr3_0369_GPI_G2 | endoplasmic reticulum | - | - | -
PAS_chr3_0369_GPI_removal of the unsaturated acyl chain at the sn-2 position of diacylglycerol to form lyso-GPI_Per1p | H2O + PAS_chr3_0369_GPI_G2 -> ocdcea + PAS_chr3_0369_GPI_G3 | endoplasmic reticulum | - | - | -
PAS_chr3_0369_GPI_C26 saturated acyl chain is transferred to the sn-2 position_Gup1p | Hexacosanoyl-CoA + PAS_chr3_0369_GPI_G3 -> H+ + CoA + PAS_chr3_0369_GPI_G4 | endoplasmic reticulum | - | - | -
PAS_chr3_0369_GPI_the lipid moiety is further changed to ceramide consisting of PHS with a hydroxy-C26 fatty acid_Cwh43p_Las21p_Mcd4p_complex | Ceramide 3 Phytosphingosinen C260OH C44H89NO5 + PAS_chr3_0369_GPI_G4 -> 1,2-Diacylglycerol, yeast-specific + PAS_chr3_0369_GPI_G5 | endoplasmic reticulum | - | - | -
PAS_chr3_0369_GPI_removes a PEtN on the second mannose_Ted1p | H2O + PAS_chr3_0369_GPI_G5 -> ethamp + PAS_chr3_0369_GPI_G6 | endoplasmic reticulum | - | - | -
PAS_chr3_0467_GPI_the luminal part of the protein is attached to a GPI anchor via a phosphoethanolaminethe luminal part of the protein is attached to a GPI anchor via a phosphoethanolamine_GPIR_complex | 6-O-2-O-((2-aminoethyl)phosphoryl)-alpha-D-mannosyl-(1-2)-{alpha-D-mannosyl-2-O-((2-aminoethyl)phosphoryl)-(1-2)-alpha-D-mannosyl-(1-6)-2-O-((2-aminoethyl)phosphoryl)-alpha-D-mannosyl-(1-4)-alpha-D-glucosaminyl}-O-acyl-1-phosphatidyl-1D-myo-inositol + PAS_chr3_0467 -> H2O + PAS_chr3_0467_GPI_G1 | endoplasmic reticulum | - | - | -
PAS_chr3_0467_GPI_removes the acyl chain from the inositol_Bst1p | PAS_chr3_0467_GPI_G1 -> hdca + PAS_chr3_0467_GPI_G2 | endoplasmic reticulum | - | - | -
PAS_chr3_0467_GPI_removal of the unsaturated acyl chain at the sn-2 position of diacylglycerol to form lyso-GPI_Per1p | H2O + PAS_chr3_0467_GPI_G2 -> ocdcea + PAS_chr3_0467_GPI_G3 | endoplasmic reticulum | - | - | -
PAS_chr3_0467_GPI_C26 saturated acyl chain is transferred to the sn-2 position_Gup1p | Hexacosanoyl-CoA + PAS_chr3_0467_GPI_G3 -> H+ + CoA + PAS_chr3_0467_GPI_G4 | endoplasmic reticulum | - | - | -
PAS_chr3_0467_GPI_the lipid moiety is further changed to ceramide consisting of PHS with a hydroxy-C26 fatty acid_Cwh43p_Las21p_Mcd4p_complex | Ceramide 3 Phytosphingosinen C260OH C44H89NO5 + PAS_chr3_0467_GPI_G4 -> 1,2-Diacylglycerol, yeast-specific + PAS_chr3_0467_GPI_G5 | endoplasmic reticulum | - | - | -
PAS_chr3_0467_GPI_removes a PEtN on the second mannose_Ted1p | H2O + PAS_chr3_0467_GPI_G5 -> ethamp + PAS_chr3_0467_GPI_G6 | endoplasmic reticulum | - | - | -
PAS_chr3_1236_GPI_the luminal part of the protein is attached to a GPI anchor via a phosphoethanolaminethe luminal part of the protein is attached to a GPI anchor via a phosphoethanolamine_GPIR_complex | 6-O-2-O-((2-aminoethyl)phosphoryl)-alpha-D-mannosyl-(1-2)-{alpha-D-mannosyl-2-O-((2-aminoethyl)phosphoryl)-(1-2)-alpha-D-mannosyl-(1-6)-2-O-((2-aminoethyl)phosphoryl)-alpha-D-mannosyl-(1-4)-alpha-D-glucosaminyl}-O-acyl-1-phosphatidyl-1D-myo-inositol + PAS_chr3_1236 -> H2O + PAS_chr3_1236_GPI_G1 | endoplasmic reticulum | - | - | -
PAS_chr3_1236_GPI_removes the acyl chain from the inositol_Bst1p | PAS_chr3_1236_GPI_G1 -> hdca + PAS_chr3_1236_GPI_G2 | endoplasmic reticulum | - | - | -
PAS_chr3_1236_GPI_removal of the unsaturated acyl chain at the sn-2 position of diacylglycerol to form lyso-GPI_Per1p | H2O + PAS_chr3_1236_GPI_G2 -> ocdcea + PAS_chr3_1236_GPI_G3 | endoplasmic reticulum | - | - | -
PAS_chr3_1236_GPI_C26 saturated acyl chain is transferred to the sn-2 position_Gup1p | Hexacosanoyl-CoA + PAS_chr3_1236_GPI_G3 -> H+ + CoA + PAS_chr3_1236_GPI_G4 | endoplasmic reticulum | - | - | -
PAS_chr3_1236_GPI_the lipid moiety is further changed to ceramide consisting of PHS with a hydroxy-C26 fatty acid_Cwh43p_Las21p_Mcd4p_complex | Ceramide 3 Phytosphingosinen C260OH C44H89NO5 + PAS_chr3_1236_GPI_G4 -> 1,2-Diacylglycerol, yeast-specific + PAS_chr3_1236_GPI_G5 | endoplasmic reticulum | - | - | -
PAS_chr3_1236_GPI_removes a PEtN on the second mannose_Ted1p | H2O + PAS_chr3_1236_GPI_G5 -> ethamp + PAS_chr3_1236_GPI_G6 | endoplasmic reticulum | - | - | -
PAS_chr4_0153_GPI_the luminal part of the protein is attached to a GPI anchor via a phosphoethanolaminethe luminal part of the protein is attached to a GPI anchor via a phosphoethanolamine_GPIR_complex | 6-O-2-O-((2-aminoethyl)phosphoryl)-alpha-D-mannosyl-(1-2)-{alpha-D-mannosyl-2-O-((2-aminoethyl)phosphoryl)-(1-2)-alpha-D-mannosyl-(1-6)-2-O-((2-aminoethyl)phosphoryl)-alpha-D-mannosyl-(1-4)-alpha-D-glucosaminyl}-O-acyl-1-phosphatidyl-1D-myo-inositol + PAS_chr4_0153 -> H2O + PAS_chr4_0153_GPI_G1 | endoplasmic reticulum | - | - | -
PAS_chr4_0153_GPI_removes the acyl chain from the inositol_Bst1p | PAS_chr4_0153_GPI_G1 -> hdca + PAS_chr4_0153_GPI_G2 | endoplasmic reticulum | - | - | -
PAS_chr4_0153_GPI_removal of the unsaturated acyl chain at the sn-2 position of diacylglycerol to form lyso-GPI_Per1p | H2O + PAS_chr4_0153_GPI_G2 -> ocdcea + PAS_chr4_0153_GPI_G3 | endoplasmic reticulum | - | - | -
PAS_chr4_0153_GPI_C26 saturated acyl chain is transferred to the sn-2 position_Gup1p | Hexacosanoyl-CoA + PAS_chr4_0153_GPI_G3 -> H+ + CoA + PAS_chr4_0153_GPI_G4 | endoplasmic reticulum | - | - | -
PAS_chr4_0153_GPI_the lipid moiety is further changed to ceramide consisting of PHS with a hydroxy-C26 fatty acid_Cwh43p_Las21p_Mcd4p_complex | Ceramide 3 Phytosphingosinen C260OH C44H89NO5 + PAS_chr4_0153_GPI_G4 -> 1,2-Diacylglycerol, yeast-specific + PAS_chr4_0153_GPI_G5 | endoplasmic reticulum | - | - | -
PAS_chr4_0153_GPI_removes a PEtN on the second mannose_Ted1p | H2O + PAS_chr4_0153_GPI_G5 -> ethamp + PAS_chr4_0153_GPI_G6 | endoplasmic reticulum | - | - | -
PAS_chr4_0610_GPI_the luminal part of the protein is attached to a GPI anchor via a phosphoethanolaminethe luminal part of the protein is attached to a GPI anchor via a phosphoethanolamine_GPIR_complex | 6-O-2-O-((2-aminoethyl)phosphoryl)-alpha-D-mannosyl-(1-2)-{alpha-D-mannosyl-2-O-((2-aminoethyl)phosphoryl)-(1-2)-alpha-D-mannosyl-(1-6)-2-O-((2-aminoethyl)phosphoryl)-alpha-D-mannosyl-(1-4)-alpha-D-glucosaminyl}-O-acyl-1-phosphatidyl-1D-myo-inositol + PAS_chr4_0610 -> H2O + PAS_chr4_0610_GPI_G1 | endoplasmic reticulum | - | - | -
PAS_chr4_0610_GPI_removes the acyl chain from the inositol_Bst1p | PAS_chr4_0610_GPI_G1 -> hdca + PAS_chr4_0610_GPI_G2 | endoplasmic reticulum | - | - | -
PAS_chr4_0610_GPI_removal of the unsaturated acyl chain at the sn-2 position of diacylglycerol to form lyso-GPI_Per1p | H2O + PAS_chr4_0610_GPI_G2 -> ocdcea + PAS_chr4_0610_GPI_G3 | endoplasmic reticulum | - | - | -
PAS_chr4_0610_GPI_C26 saturated acyl chain is transferred to the sn-2 position_Gup1p | Hexacosanoyl-CoA + PAS_chr4_0610_GPI_G3 -> H+ + CoA + PAS_chr4_0610_GPI_G4 | endoplasmic reticulum | - | - | -
PAS_chr4_0610_GPI_the lipid moiety is further changed to ceramide consisting of PHS with a hydroxy-C26 fatty acid_Cwh43p_Las21p_Mcd4p_complex | Ceramide 3 Phytosphingosinen C260OH C44H89NO5 + PAS_chr4_0610_GPI_G4 -> 1,2-Diacylglycerol, yeast-specific + PAS_chr4_0610_GPI_G5 | endoplasmic reticulum | - | - | -
PAS_chr4_0610_GPI_removes a PEtN on the second mannose_Ted1p | H2O + PAS_chr4_0610_GPI_G5 -> ethamp + PAS_chr4_0610_GPI_G6 | endoplasmic reticulum | - | - | -
PAS_chr4_0953_GPI_the luminal part of the protein is attached to a GPI anchor via a phosphoethanolaminethe luminal part of the protein is attached to a GPI anchor via a phosphoethanolamine_GPIR_complex | 6-O-2-O-((2-aminoethyl)phosphoryl)-alpha-D-mannosyl-(1-2)-{alpha-D-mannosyl-2-O-((2-aminoethyl)phosphoryl)-(1-2)-alpha-D-mannosyl-(1-6)-2-O-((2-aminoethyl)phosphoryl)-alpha-D-mannosyl-(1-4)-alpha-D-glucosaminyl}-O-acyl-1-phosphatidyl-1D-myo-inositol + PAS_chr4_0953 -> H2O + PAS_chr4_0953_GPI_G1 | endoplasmic reticulum | - | - | -
PAS_chr4_0953_GPI_removes the acyl chain from the inositol_Bst1p | PAS_chr4_0953_GPI_G1 -> hdca + PAS_chr4_0953_GPI_G2 | endoplasmic reticulum | - | - | -
PAS_chr4_0953_GPI_removal of the unsaturated acyl chain at the sn-2 position of diacylglycerol to form lyso-GPI_Per1p | H2O + PAS_chr4_0953_GPI_G2 -> ocdcea + PAS_chr4_0953_GPI_G3 | endoplasmic reticulum | - | - | -
PAS_chr4_0953_GPI_C26 saturated acyl chain is transferred to the sn-2 position_Gup1p | Hexacosanoyl-CoA + PAS_chr4_0953_GPI_G3 -> H+ + CoA + PAS_chr4_0953_GPI_G4 | endoplasmic reticulum | - | - | -
PAS_chr4_0953_GPI_the lipid moiety is further changed to ceramide consisting of PHS with a hydroxy-C26 fatty acid_Cwh43p_Las21p_Mcd4p_complex | Ceramide 3 Phytosphingosinen C260OH C44H89NO5 + PAS_chr4_0953_GPI_G4 -> 1,2-Diacylglycerol, yeast-specific + PAS_chr4_0953_GPI_G5 | endoplasmic reticulum | - | - | -
PAS_chr4_0953_GPI_removes a PEtN on the second mannose_Ted1p | H2O + PAS_chr4_0953_GPI_G5 -> ethamp + PAS_chr4_0953_GPI_G6 | endoplasmic reticulum | - | - | -
PAS_chr1-1_0437_GPI_the luminal part of the protein is attached to a GPI anchor via a phosphoethanolaminethe luminal part of the protein is attached to a GPI anchor via a phosphoethanolamine_GPIR_complex | 6-O-2-O-((2-aminoethyl)phosphoryl)-alpha-D-mannosyl-(1-2)-{alpha-D-mannosyl-2-O-((2-aminoethyl)phosphoryl)-(1-2)-alpha-D-mannosyl-(1-6)-2-O-((2-aminoethyl)phosphoryl)-alpha-D-mannosyl-(1-4)-alpha-D-glucosaminyl}-O-acyl-1-phosphatidyl-1D-myo-inositol + PAS_chr1-1_0437 -> H2O + PAS_chr1-1_0437_GPI_G1 | endoplasmic reticulum | - | - | -
PAS_chr1-1_0437_GPI_removes the acyl chain from the inositol_Bst1p | PAS_chr1-1_0437_GPI_G1 -> hdca + PAS_chr1-1_0437_GPI_G2 | endoplasmic reticulum | - | - | -
PAS_chr1-1_0437_GPI_removal of the unsaturated acyl chain at the sn-2 position of diacylglycerol to form lyso-GPI_Per1p | H2O + PAS_chr1-1_0437_GPI_G2 -> ocdcea + PAS_chr1-1_0437_GPI_G3 | endoplasmic reticulum | - | - | -
PAS_chr1-1_0437_GPI_C26 saturated acyl chain is transferred to the sn-2 position_Gup1p | Hexacosanoyl-CoA + PAS_chr1-1_0437_GPI_G3 -> H+ + CoA + PAS_chr1-1_0437_GPI_G4 | endoplasmic reticulum | - | - | -
PAS_chr1-1_0437_GPI_the lipid moiety is further changed to ceramide consisting of PHS with a hydroxy-C26 fatty acid_Cwh43p_Las21p_Mcd4p_complex | Ceramide 3 Phytosphingosinen C260OH C44H89NO5 + PAS_chr1-1_0437_GPI_G4 -> 1,2-Diacylglycerol, yeast-specific + PAS_chr1-1_0437_GPI_G5 | endoplasmic reticulum | - | - | -
PAS_chr1-1_0437_GPI_removes a PEtN on the second mannose_Ted1p | H2O + PAS_chr1-1_0437_GPI_G5 -> ethamp + PAS_chr1-1_0437_GPI_G6 | endoplasmic reticulum | - | - | -
PAS_chr1-3_0161_GPI_the luminal part of the protein is attached to a GPI anchor via a phosphoethanolaminethe luminal part of the protein is attached to a GPI anchor via a phosphoethanolamine_GPIR_complex | 6-O-2-O-((2-aminoethyl)phosphoryl)-alpha-D-mannosyl-(1-2)-{alpha-D-mannosyl-2-O-((2-aminoethyl)phosphoryl)-(1-2)-alpha-D-mannosyl-(1-6)-2-O-((2-aminoethyl)phosphoryl)-alpha-D-mannosyl-(1-4)-alpha-D-glucosaminyl}-O-acyl-1-phosphatidyl-1D-myo-inositol + PAS_chr1-3_0161 -> H2O + PAS_chr1-3_0161_GPI_G1 | endoplasmic reticulum | - | - | -
PAS_chr1-3_0161_GPI_removes the acyl chain from the inositol_Bst1p | PAS_chr1-3_0161_GPI_G1 -> hdca + PAS_chr1-3_0161_GPI_G2 | endoplasmic reticulum | - | - | -
PAS_chr1-3_0161_GPI_removal of the unsaturated acyl chain at the sn-2 position of diacylglycerol to form lyso-GPI_Per1p | H2O + PAS_chr1-3_0161_GPI_G2 -> ocdcea + PAS_chr1-3_0161_GPI_G3 | endoplasmic reticulum | - | - | -
PAS_chr1-3_0161_GPI_C26 saturated acyl chain is transferred to the sn-2 position_Gup1p | Hexacosanoyl-CoA + PAS_chr1-3_0161_GPI_G3 -> H+ + CoA + PAS_chr1-3_0161_GPI_G4 | endoplasmic reticulum | - | - | -
PAS_chr1-3_0161_GPI_the lipid moiety is further changed to ceramide consisting of PHS with a hydroxy-C26 fatty acid_Cwh43p_Las21p_Mcd4p_complex | Ceramide 3 Phytosphingosinen C260OH C44H89NO5 + PAS_chr1-3_0161_GPI_G4 -> 1,2-Diacylglycerol, yeast-specific + PAS_chr1-3_0161_GPI_G5 | endoplasmic reticulum | - | - | -
PAS_chr1-3_0161_GPI_removes a PEtN on the second mannose_Ted1p | H2O + PAS_chr1-3_0161_GPI_G5 -> ethamp + PAS_chr1-3_0161_GPI_G6 | endoplasmic reticulum | - | - | -
PAS_chr1-3_0209_GPI_the luminal part of the protein is attached to a GPI anchor via a phosphoethanolaminethe luminal part of the protein is attached to a GPI anchor via a phosphoethanolamine_GPIR_complex | 6-O-2-O-((2-aminoethyl)phosphoryl)-alpha-D-mannosyl-(1-2)-{alpha-D-mannosyl-2-O-((2-aminoethyl)phosphoryl)-(1-2)-alpha-D-mannosyl-(1-6)-2-O-((2-aminoethyl)phosphoryl)-alpha-D-mannosyl-(1-4)-alpha-D-glucosaminyl}-O-acyl-1-phosphatidyl-1D-myo-inositol + PAS_chr1-3_0209 -> H2O + PAS_chr1-3_0209_GPI_G1 | endoplasmic reticulum | - | - | -
PAS_chr1-3_0209_GPI_removes the acyl chain from the inositol_Bst1p | PAS_chr1-3_0209_GPI_G1 -> hdca + PAS_chr1-3_0209_GPI_G2 | endoplasmic reticulum | - | - | -
PAS_chr1-3_0209_GPI_removal of the unsaturated acyl chain at the sn-2 position of diacylglycerol to form lyso-GPI_Per1p | H2O + PAS_chr1-3_0209_GPI_G2 -> ocdcea + PAS_chr1-3_0209_GPI_G3 | endoplasmic reticulum | - | - | -
PAS_chr1-3_0209_GPI_C26 saturated acyl chain is transferred to the sn-2 position_Gup1p | Hexacosanoyl-CoA + PAS_chr1-3_0209_GPI_G3 -> H+ + CoA + PAS_chr1-3_0209_GPI_G4 | endoplasmic reticulum | - | - | -
PAS_chr1-3_0209_GPI_the lipid moiety is further changed to ceramide consisting of PHS with a hydroxy-C26 fatty acid_Cwh43p_Las21p_Mcd4p_complex | Ceramide 3 Phytosphingosinen C260OH C44H89NO5 + PAS_chr1-3_0209_GPI_G4 -> 1,2-Diacylglycerol, yeast-specific + PAS_chr1-3_0209_GPI_G5 | endoplasmic reticulum | - | - | -
PAS_chr1-3_0209_GPI_removes a PEtN on the second mannose_Ted1p | H2O + PAS_chr1-3_0209_GPI_G5 -> ethamp + PAS_chr1-3_0209_GPI_G6 | endoplasmic reticulum | - | - | -
PAS_chr2-2_0350_GPI_the luminal part of the protein is attached to a GPI anchor via a phosphoethanolaminethe luminal part of the protein is attached to a GPI anchor via a phosphoethanolamine_GPIR_complex | 6-O-2-O-((2-aminoethyl)phosphoryl)-alpha-D-mannosyl-(1-2)-{alpha-D-mannosyl-2-O-((2-aminoethyl)phosphoryl)-(1-2)-alpha-D-mannosyl-(1-6)-2-O-((2-aminoethyl)phosphoryl)-alpha-D-mannosyl-(1-4)-alpha-D-glucosaminyl}-O-acyl-1-phosphatidyl-1D-myo-inositol + PAS_chr2-2_0350 -> H2O + PAS_chr2-2_0350_GPI_G1 | endoplasmic reticulum | - | - | -
PAS_chr2-2_0350_GPI_removes the acyl chain from the inositol_Bst1p | PAS_chr2-2_0350_GPI_G1 -> hdca + PAS_chr2-2_0350_GPI_G2 | endoplasmic reticulum | - | - | -
PAS_chr2-2_0350_GPI_removal of the unsaturated acyl chain at the sn-2 position of diacylglycerol to form lyso-GPI_Per1p | H2O + PAS_chr2-2_0350_GPI_G2 -> ocdcea + PAS_chr2-2_0350_GPI_G3 | endoplasmic reticulum | - | - | -
PAS_chr2-2_0350_GPI_C26 saturated acyl chain is transferred to the sn-2 position_Gup1p | Hexacosanoyl-CoA + PAS_chr2-2_0350_GPI_G3 -> H+ + CoA + PAS_chr2-2_0350_GPI_G4 | endoplasmic reticulum | - | - | -
PAS_chr2-2_0350_GPI_the lipid moiety is further changed to ceramide consisting of PHS with a hydroxy-C26 fatty acid_Cwh43p_Las21p_Mcd4p_complex | Ceramide 3 Phytosphingosinen C260OH C44H89NO5 + PAS_chr2-2_0350_GPI_G4 -> 1,2-Diacylglycerol, yeast-specific + PAS_chr2-2_0350_GPI_G5 | endoplasmic reticulum | - | - | -
PAS_chr2-2_0350_GPI_removes a PEtN on the second mannose_Ted1p | H2O + PAS_chr2-2_0350_GPI_G5 -> ethamp + PAS_chr2-2_0350_GPI_G6 | endoplasmic reticulum | - | - | -
PAS_chr4_0261_GPI_the luminal part of the protein is attached to a GPI anchor via a phosphoethanolaminethe luminal part of the protein is attached to a GPI anchor via a phosphoethanolamine_GPIR_complex | 6-O-2-O-((2-aminoethyl)phosphoryl)-alpha-D-mannosyl-(1-2)-{alpha-D-mannosyl-2-O-((2-aminoethyl)phosphoryl)-(1-2)-alpha-D-mannosyl-(1-6)-2-O-((2-aminoethyl)phosphoryl)-alpha-D-mannosyl-(1-4)-alpha-D-glucosaminyl}-O-acyl-1-phosphatidyl-1D-myo-inositol + PAS_chr4_0261 -> H2O + PAS_chr4_0261_GPI_G1 | endoplasmic reticulum | - | - | -
PAS_chr4_0261_GPI_removes the acyl chain from the inositol_Bst1p | PAS_chr4_0261_GPI_G1 -> hdca + PAS_chr4_0261_GPI_G2 | endoplasmic reticulum | - | - | -
PAS_chr4_0261_GPI_removal of the unsaturated acyl chain at the sn-2 position of diacylglycerol to form lyso-GPI_Per1p | H2O + PAS_chr4_0261_GPI_G2 -> ocdcea + PAS_chr4_0261_GPI_G3 | endoplasmic reticulum | - | - | -
PAS_chr4_0261_GPI_C26 saturated acyl chain is transferred to the sn-2 position_Gup1p | Hexacosanoyl-CoA + PAS_chr4_0261_GPI_G3 -> H+ + CoA + PAS_chr4_0261_GPI_G4 | endoplasmic reticulum | - | - | -
PAS_chr4_0261_GPI_the lipid moiety is further changed to ceramide consisting of PHS with a hydroxy-C26 fatty acid_Cwh43p_Las21p_Mcd4p_complex | Ceramide 3 Phytosphingosinen C260OH C44H89NO5 + PAS_chr4_0261_GPI_G4 -> 1,2-Diacylglycerol, yeast-specific + PAS_chr4_0261_GPI_G5 | endoplasmic reticulum | - | - | -
PAS_chr4_0261_GPI_removes a PEtN on the second mannose_Ted1p | H2O + PAS_chr4_0261_GPI_G5 -> ethamp + PAS_chr4_0261_GPI_G6 | endoplasmic reticulum | - | - | -
dummyER_DSB_GPI_the luminal part of the protein is attached to a GPI anchor via a phosphoethanolaminethe luminal part of the protein is attached to a GPI anchor via a phosphoethanolamine_GPIR_complex | 0.00866663 6-O-2-O-((2-aminoethyl)phosphoryl)-alpha-D-mannosyl-(1-2)-{alpha-D-mannosyl-2-O-((2-aminoethyl)phosphoryl)-(1-2)-alpha-D-mannosyl-(1-6)-2-O-((2-aminoethyl)phosphoryl)-alpha-D-mannosyl-(1-4)-alpha-D-glucosaminyl}-O-acyl-1-phosphatidyl-1D-myo-inositol + dummyER_DSB -> 0.00866663 H2O + dummyER_DSB_GPI_G1 | endoplasmic reticulum | - | - | -
dummyER_DSB_GPI_removes the acyl chain from the inositol_Bst1p | dummyER_DSB_GPI_G1 -> 0.00866663 hdca + dummyER_DSB_GPI_G2 | endoplasmic reticulum | - | - | -
dummyER_DSB_GPI_removal of the unsaturated acyl chain at the sn-2 position of diacylglycerol to form lyso-GPI_Per1p | 0.00866663 H2O + dummyER_DSB_GPI_G2 -> 0.00866663 ocdcea + dummyER_DSB_GPI_G3 | endoplasmic reticulum | - | - | -
dummyER_DSB_GPI_C26 saturated acyl chain is transferred to the sn-2 position_Gup1p | 0.00866663 Hexacosanoyl-CoA + dummyER_DSB_GPI_G3 -> 0.00866663 H+ + 0.00866663 CoA + dummyER_DSB_GPI_G4 | endoplasmic reticulum | - | - | -
dummyER_DSB_GPI_the lipid moiety is further changed to ceramide consisting of PHS with a hydroxy-C26 fatty acid_Cwh43p_Las21p_Mcd4p_complex | 0.00866663 Ceramide 3 Phytosphingosinen C260OH C44H89NO5 + dummyER_DSB_GPI_G4 -> 0.00866663 1,2-Diacylglycerol, yeast-specific + dummyER_DSB_GPI_G5 | endoplasmic reticulum | - | - | -
dummyER_DSB_GPI_removes a PEtN on the second mannose_Ted1p | 0.00866663 H2O + dummyER_DSB_GPI_G5 -> 0.00866663 ethamp + dummyER_DSB_GPI_G6 | endoplasmic reticulum | - | - | -
PAS_chr1-1_0459_GPI_removes a PEtN on the second mannose_Ted1p | H2O + PAS_chr1-1_0459_GPI_G5 -> ethamp + PAS_chr1-1_0459_GPI_G6 | endoplasmic reticulum | - | - | -
Ceramide-1 synthase (24C), endoplasmic reticular | Sphinganine + Tetracosanoyl-CoA -> H+ + CoA + Ceramide-1 (Sphinganine:n-C24:0) | endoplasmic reticulum | - | PAS_chr1-1_0358 | -
alkaline ceramidase (ceramide-1), endoplasmic reticulum | H+ + CoA + Ceramide-1 (Sphinganine:n-C24:0) -> Sphinganine + Tetracosanoyl-CoA | endoplasmic reticulum | - | PAS_chr2-2_0252 | -
Ceramide-1 synthase (24C), endoplasmic reticular | Sphinganine + Tetracosanoyl-CoA -> H+ + CoA + Ceramide-1 (Sphinganine:n-C24:0) | endoplasmic reticulum | - | PAS_chr2-2_0252 | -
2-deoxyglucose-6-phosphatase | H2O + 2-Deoxy-D-glucose 6-phosphate -> Phosphate + 2-Deoxy-D-glucose | cytoplasm | - | PAS_chr2-1_0016 | -
Thioredoxin, nuclear, irreversible | Reduced thioredoxin + H2O2 -> 2 H2O + Oxidized thioredoxin | nucleus | - | PAS_chr4_0284 | -
Thioredoxin, nuclear, irreversible | Reduced thioredoxin + H2O2 -> 2 H2O + Oxidized thioredoxin | nucleus | - | PAS_chr1-1_0155 | -
5-Hydroxyindoleacetaldehyde:NAD+ oxidoreductase | H2O + NAD+ + 5-Hydroxyindoleacetaldehyde -> 2 H+ + NADH + 5-Hydroxyindoleacetate | cytoplasm | - | PAS_chr1-4_0064 | -
acetyl-CoA C-acetyltransferase, mitochondrial | CoA + 2-Methylacetoacetyl-CoA -> Acetyl-CoA + Propanoyl-CoA | mitochondrion | - | PAS_chr1-4_0304 | -
acetylornithine deacetylase | H2O + N-Acetylornithine -> Acetate + Ornithine | cytoplasm | - | PAS_chr1-1_0129 | - Closed in the default model.
acyl-carrier protein synthase | CoA + Apo-[acyl-carrier-protein] -> H+ + Adenosine 3',5'-bisphosphate + acyl carrier protein | cytoplasm | - | PAS_chr1-3_0190 | -
ADPribose diphosphatase | H2O + ADP-ribose -> 2 H+ + AMP + alpha-D-Ribose 5-phosphate | cytoplasm | - | PAS_chr2-1_0760 | -
alkaline phosphatase | H2O + Dihydroxyacetone phosphate -> Phosphate + Dihydroxyacetone | vacuole | - | PAS_chr2-2_0084 | -
cysteine synthase | O-Acetyl-L-serine + Hydrogen sulfide -> H+ + Acetate + L-Cysteine | mitochondrion | - | PAS_chr2-1_0862 | -
Cysteinyl-tRNA synthetase | ATP + L-Cysteine + tRNA(Cys) -> Diphosphate + AMP + L-Cysteinyl-tRNA(Cys) | mitochondrion | - | - | -
cysteine synthase | L-Cysteine + [Enzyme]-cysteine -> L-Alanine + [Enzyme]-S-sulfanylcysteine | mitochondrion | - | PAS_chr3_0037 | -
D-Alanine Oxidase | Oxygen + H2O + D-Alanine -> H2O2 + Ammonium + Pyruvate | peroxisome | - | PAS_chr3_0406 | -
diaminohydroxyphosphoribosylaminopryrimidine deaminase (25drapp) | H2O + H+ + 2,5-Diamino-6-(5'-phosphoribosylamino)-4-pyrimidineone -> Ammonium + 5-Amino-6-(5'-phosphoribosylamino)uracil | cytoplasm | - | PAS_chr1-3_0239 | -
fatty-acid--CoA ligase (octadecatrienoate) | ATP + CoA + (9Z,12Z,15Z)-Octadecatrienoic acid -> Diphosphate + AMP + (9Z,12Z,15Z)-Octadecatrienoyl-CoA | cytoplasm | - | PAS_chr2-1_0785 | -
fatty-acid--CoA ligase (octadecatrienoate) | ATP + CoA + (9Z,12Z,15Z)-Octadecatrienoic acid -> Diphosphate + AMP + (9Z,12Z,15Z)-Octadecatrienoyl-CoA | cytoplasm | - | PAS_chr4_0352 | -
fatty-acid--CoA ligase (octadecatrienoate) | ATP + CoA + (9Z,12Z,15Z)-Octadecatrienoic acid -> Diphosphate + AMP + (9Z,12Z,15Z)-Octadecatrienoyl-CoA | cytoplasm | - | PAS_chr1-4_0080 | -
L-ascorbate:oxygen oxidoreductase | 4 H+ + Oxygen + 4 Fe2+ -> 2 H2O + 4 Fe3+ | cytoplasm | - | PAS_chr2-1_0787 | -
glutamyl-tRNA(Gln) amidotransferase | H2O + ATP + L-Glutamine + L-Glutamyl-tRNA(Gln) -> H+ + Phosphate + ADP + L-Glutamate + L-Glutaminyl-tRNA(Gln) | mitochondrion | - | PAS_chr4_0705 | -
gluconokinase | ATP + D-gluconate -> H+ + ADP + 6-Phospho-D-gluconate | cytoplasm | - | PAS_chr1-4_0669 | -
guanylate cyclase | GTP -> Diphosphate + 3',5'-Cyclic GMP | cytoplasm | - | PAS_chr4_0356 | -
3',5'-cyclic-nucleotide phosphodiesterase | H2O + 3',5'-Cyclic GMP -> H+ + GMP | cytoplasm | - | PAS_FragB_0008 | -
Leukotriene A-4 hydrolase | H2O + Leukotriene A4 -> Leukotriene B4 | cytoplasm | - | PAS_chr2-1_0487 | -
Methylamine oxidase | H2O + Oxygen + Methylamine -> Ammonium + H2O2 + Formaldehyde | cytoplasm | - | PAS_chr2-1_0307 | -
Methylamine oxidase | H2O + Oxygen + Methylamine -> Ammonium + H2O2 + Formaldehyde | cytoplasm | - | PAS_chr4_0621 | -
Methylamine oxidase | H2O + Oxygen + Methylamine -> Ammonium + H2O2 + Formaldehyde | cytoplasm | - | PAS_chr1-4_0441 | -
(S)-Methylmalonate semialdehyde:NAD+ oxidoreductase (CoA-propanoylating) | NAD+ + CoA + (S)-Methylmalonate semialdehyde -> CO2 + NADH + Propanoyl-CoA | mitochondrion | - | PAS_chr4_0470 | -
NAD diphosphatase | H2O + NAD+ -> 2 H+ + AMP + Nicotinamide D-ribonucleotide | cytoplasm | - | PAS_chr1-1_0395 | -
ATPase | H2O + ATP -> H+ + Phosphate + ADP | cytoplasm | - | PAS_chr3_0342 | -
ATPase | H2O + ATP -> H+ + Phosphate + ADP | cytoplasm | - | PAS_chr1-3_0195 | -
ATPase | H2O + ATP -> H+ + Phosphate + ADP | cytoplasm | - | PAS_chr1-1_0002 | -
ATPase | H2O + ATP -> H+ + Phosphate + ADP | cytoplasm | - | PAS_chr1-1_0054 | -
ATPase | H2O + ATP -> H+ + Phosphate + ADP | cytoplasm | - | PAS_chr1-1_0079 | -
ATPase | H2O + ATP -> H+ + Phosphate + ADP | cytoplasm | - | PAS_chr1-1_0114 | -
ATPase | H2O + ATP -> H+ + Phosphate + ADP | cytoplasm | - | PAS_chr1-1_0117 | -
ATPase | H2O + ATP -> H+ + Phosphate + ADP | cytoplasm | - | PAS_chr1-1_0299 | -
ATPase | H2O + ATP -> H+ + Phosphate + ADP | cytoplasm | - | PAS_chr1-1_0428 | -
ATPase | H2O + ATP -> H+ + Phosphate + ADP | cytoplasm | - | PAS_chr1-4_0233 | -
ATPase | H2O + ATP -> H+ + Phosphate + ADP | cytoplasm | - | PAS_chr1-4_0519 | -
ATPase | H2O + ATP -> H+ + Phosphate + ADP | cytoplasm | - | PAS_chr2-1_0011 | -
ATPase | H2O + ATP -> H+ + Phosphate + ADP | cytoplasm | - | PAS_chr2-1_0807 | -
ATPase | H2O + ATP -> H+ + Phosphate + ADP | cytoplasm | - | PAS_chr2-1_0057 | -
ATPase | H2O + ATP -> H+ + Phosphate + ADP | cytoplasm | - | PAS_chr2-1_0813 | -
ATPase | H2O + ATP -> H+ + Phosphate + ADP | cytoplasm | - | PAS_chr2-1_0710 | -
ATPase | H2O + ATP -> H+ + Phosphate + ADP | cytoplasm | - | PAS_chr2-1_0756 | -
ATPase | H2O + ATP -> H+ + Phosphate + ADP | cytoplasm | - | PAS_chr3_0342 | -
ATPase | H2O + ATP -> H+ + Phosphate + ADP | cytoplasm | - | PAS_chr3_0731 | -
ATPase | H2O + ATP -> H+ + Phosphate + ADP | cytoplasm | - | PAS_chr3_0881 | -
ATPase | H2O + ATP -> H+ + Phosphate + ADP | cytoplasm | - | PAS_chr3_0918 | -
ATPase | H2O + ATP -> H+ + Phosphate + ADP | cytoplasm | - | PAS_chr3_1006 | -
ATPase | H2O + ATP -> H+ + Phosphate + ADP | cytoplasm | - | PAS_chr3_1091 | -
ATPase | H2O + ATP -> H+ + Phosphate + ADP | cytoplasm | - | PAS_chr4_0736 and PAS_chr4_0731 and PAS_chr4_0226 and PAS_chr4_0300 and PAS_chr4_0387 | -
ATPase | H2O + ATP -> H+ + Phosphate + ADP | cytoplasm | - | PAS_chr4_0419 and PAS_chr4_0732 | -
ATPase | ATP + H2O -> ADP + Phosphate + H+ | endoplasmic reticulum | - | PAS_chr2-1_0140 | -
ATPase | ATP + H2O -> ADP + Phosphate + H+ | endoplasmic reticulum | - | PAS_chr3_0230 | -
ATPase | ATP + H2O -> ADP + Phosphate + H+ | endoplasmic reticulum | - | PAS_chr3_0368 | -
ATPase | ATP + H2O -> ADP + Phosphate + H+ | endoplasmic reticulum | - | PAS_FragD_0026 | -
ATPase | ATP + H2O -> ADP + Phosphate + H+ | Golgi | - | PAS_chr1-4_0325 | -
ATPase | ATP + H2O -> ADP + Phosphate + H+ | Golgi | - | PAS_chr4_0662 | -
ATPase | H2O + ATP -> H+ + Phosphate + ADP | mitochondrion | - | PAS_chr3_0365 | -
ATPase | H2O + ATP -> H+ + Phosphate + ADP | mitochondrion | - | PAS_chr3_0402 | -
nucleoside-triphosphatase (GTP) | H2O + GTP -> Phosphate + GDP + H+ | vacuole | - | PAS_chr1-4_0644 | -
nucleoside-triphosphatase (GTP) | H2O + GTP -> Phosphate + GDP + H+ | vacuole | - | PAS_chr4_0219 | -
Prolyl-tRNA synthetase | ATP + L-Proline + tRNA(Pro) -> Diphosphate + AMP + L-Prolyl-tRNA(Pro) | mitochondrion | - | PAS_chr1-1_0391 | -
superoxide dismutase | 2 H+ + 2 Superoxide anion -> Oxygen + H2O2 | cytoplasm | - | PAS_chr4_0786 | -
superoxide dismutase | 2 H+ + 2 Superoxide anion -> Oxygen + H2O2 | cytoplasm | - | PAS_chr1-1_0275 | -
superoxide dismutase | 2 H+ + 2 Superoxide anion -> H2O2 + Oxygen | mitochondrion | - | PAS_chr2-1_0230 | -
superoxide dismutase | 2 H+ + 2 Superoxide anion -> H2O2 + Oxygen | mitochondrion | - | PAS_chr1-4_0071 | -
superoxide dismutase | 2 H+ + 2 Superoxide anion -> H2O2 + Oxygen | mitochondrion | - | PAS_chr4_0788 | -
superoxide dismutase | 2 H+ + 2 Superoxide anion -> H2O2 + Oxygen | mitochondrion | - | PAS_chr1-1_0275 | -
D-arabinitol dehydrogenase (D-xyulose-forming) | H+ + NADH + D-Xylulose -> NAD+ + D-Arabitol | cytoplasm | - | PAS_chr2-1_0775 | -
3-hydroxyisobutyryl-CoA hydrolase, mitochondrial | H2O + (S)-3-Hydroxyisobutyryl-CoA -> H+ + CoA + (S)-3-Hydroxyisobutyrate | mitochondrion | - | PAS_chr3_0937 | -
ATP:NADH 2'-phosphotransferase | ATP + NADH -> H+ + ADP + NADPH | mitochondrion | - | PAS_chr1-4_0124 | -
GTP 8,9-hydrolase | H2O + H+ + GTP -> Formamidopyrimidine nucleoside triphosphate | cytoplasm | - | PAS_chr1-1_0062 | -
formamidopyrimidine nucleoside triphosphate amidohydrolase | H2O + Formamidopyrimidine nucleoside triphosphate -> 2 H+ + Formate + 2,5-Diaminopyrimidine nucleoside triphosphate | cytoplasm | - | PAS_chr1-1_0062 | -
2,5-Diaminopyrimidine nucleoside triphosphate mutase | 2,5-Diaminopyrimidine nucleoside triphosphate -> 2,5-Diamino-6-(5'-triphosphoryl-3',4'-trihydroxy-2'-oxopentyl)-amino-4-oxopyrimidine | cytoplasm | - | PAS_chr1-1_0062 | -
2-Amino-4-hydroxy-6-(erythro-1,2,3-trihydroxypropyl) dihydropteridine triphosphate hydrolase | 2,5-Diamino-6-(5'-triphosphoryl-3',4'-trihydroxy-2'-oxopentyl)-amino-4-oxopyrimidine -> H2O + 2-Amino-4-hydroxy-6-(erythro-1,2,3-trihydroxypropyl)dihydropteridine triphosphate | cytoplasm | - | PAS_chr1-1_0062 | -
alkaline phosphatase (Dihydroneopterin) | 3 H2O + 2-Amino-4-hydroxy-6-(erythro-1,2,3-trihydroxypropyl)dihydropteridine triphosphate -> 2 H+ + 3 Phosphate + Dihydroneopterin | cytoplasm | - | PAS_chr2-2_0084 | -
Isocitrate lyase | Isocitrate -> Glyoxylate + Succinate | peroxisome | - | PAS_chr1-4_0338 | -
ATP:oligophosphate phosphotransferase | 5 Phosphate + 5 ATP -> oligophosphate (5-P) + 5 ADP | vacuole | - | PAS_chr1-4_0017 | -
Endopolyhosphatase | 20 oligophosphate (5-P) -> polyphosphate (100-P) + 20 H2O | vacuole | - | PAS_chr1-4_0017 | -
Endopolyhosphatase | polyphosphate (100-P) + 20 H2O -> 20 oligophosphate (5-P) | vacuole | - | PAS_chr1-4_0017 | -
Exopolyphosphatase | oligophosphate (5-P) + 4 H2O -> 5 Phosphate | vacuole | - | PAS_chr2-1_0101 | -
ATP:oligophosphate phosphotransferase | oligophosphate (5-P) + 5 ADP -> 5 Phosphate + 5 ATP | vacuole | - | PAS_chr1-4_0017 | -
ATP:oligophosphate phosphotransferase | oligophosphate (5-P) + 5 ADP -> 5 Phosphate + 5 ATP | vacuole | - | PAS_chr2-2_0420 | -
ATP:oligophosphate phosphotransferase | oligophosphate (5-P) + 5 ADP -> 5 Phosphate + 5 ATP | vacuole | - | PAS_chr2-1_0668 | -
ATP:oligophosphate phosphotransferase | 5 Phosphate + 5 ATP -> oligophosphate (5-P) + 5 ADP | vacuole | - | PAS_chr2-2_0420 | -
ATP:oligophosphate phosphotransferase | 5 Phosphate + 5 ATP -> oligophosphate (5-P) + 5 ADP | vacuole | - | PAS_chr2-1_0668 | -
chitin deacetylase | H2O + Chitin (monomer) -> Chitosan + Acetate | extracellular | - | PAS_chr1-1_0103 | -
4-Nitrophenyl phosphate phosphohydrolase | H2O + 4-Nitrophenyl phosphate -> H+ + Phosphate + 4-Nitrophenol | cytoplasm | - | PAS_chr2-2_0034 | -
primary-amine oxidase | H2O + Oxygen + 1,3-Diaminopropane -> Ammonium + H2O2 + 3-Aminopropanal | cytoplasm | - | PAS_chr2-1_0307 | -
primary-amine oxidase | H2O + Oxygen + 1,3-Diaminopropane -> Ammonium + H2O2 + 3-Aminopropanal | cytoplasm | - | PAS_chr4_0621 | -
primary-amine oxidase | H2O + Oxygen + 1,3-Diaminopropane -> Ammonium + H2O2 + 3-Aminopropanal | cytoplasm | - | PAS_chr1-4_0441 | -
Asp-tRNA(Asn):L-glutamine amido-ligase (ADP-forming) | H2O + ATP + L-Glutamine + L-Aspartyl-tRNA(Asn) -> Phosphate + ADP + L-Glutamate + L-Asparaginyl-tRNA(Asn) | mitochondrion | - | PAS_chr4_0705 | -
uroporphyrinogen decarboxylase (uroporphyrinogen I) | 4 H+ + Uroporphyrinogen I -> 4 CO2 + Coproporphyrinogen I | cytoplasm | - | PAS_chr3_0954 | -
primary-amine oxidase | H2O + Oxygen + Cadaverine -> Ammonium + H2O2 + 5-Aminopentanal | cytoplasm | - | PAS_chr2-1_0307 | -
primary-amine oxidase | H2O + Oxygen + Cadaverine -> Ammonium + H2O2 + 5-Aminopentanal | cytoplasm | - | PAS_chr4_0621 | -
primary-amine oxidase | H2O + Oxygen + Cadaverine -> Ammonium + H2O2 + 5-Aminopentanal | cytoplasm | - | PAS_chr1-4_0441 | -
ATP:lipoate adenylyltransferase | H+ + ATP + Lipoate -> Diphosphate + Lipoyl-AMP | cytoplasm | - | PAS_chr4_0691 | - Closed in the default model.
lipoate protein ligase | Lipoyl-AMP + Apoprotein -> 2 H+ + AMP + Protein N6-(lipoyl)lysine | cytoplasm | - | PAS_chr4_0691 | - Closed in the default model.
initiation-specific alpha-1,6-mannosyltransferase | GDP-D-mannose + G10694 -> GDP + H+ + (GlcNAc)2(Man)9(Asn)1 | Golgi | - | PAS_chr1-3_0251 | -
N-glycan contribution to mannan and chitin | (GlcNAc)2(Man)9(Asn)1 -> 9 Mannan + 2 Chitin (monomer) | Golgi | - | - | -
Alternative oxidase | 0.5 Oxygen + Ubiquinol-6 -> H2O + Ubiquinone-6 | mitochondrion | - | PAS_chr3_0408 | -
fumarylacetoacetase | H2O + 4-Fumarylacetoacetate -> H+ + Fumarate + Acetoacetate | cytoplasm | - | PAS_chr1-1_0164 | -
nucleoside-triphosphatase (GTP) | H2O + GTP -> H+ + Phosphate + GDP | cytoplasm | - | PAS_chr1-4_0015 | -
alpha,alpha-trehalase, extracellular | H2O + Trehalose -> 2 D-Glucose | extracellular | - | PAS_chr4_0342 | -
phosphatidylserine decarboxylase, yeast-specific, vacuolar | H+ + phosphatidylserine, yeast-specific -> CO2 + phosphatidylethanolamine, yeast-specific | vacuole | - | PAS_chr3_1127 | -
Aminobutyraldehyde dehydrogenase, mitochondrial | H2O + NAD+ + 4-Aminobutanal -> 2 H+ + NADH + 4-Aminobutanoate | mitochondrion | - | PAS_chr2-1_0506 | -